Taurine and hypotaurine metabolism - Yersinia pseudotuberculosis PA3606
KEGG pathway ypf00430
Organism: Yersinia pseudotuberculosis PA3606 (Prokaryotes > Bacteria > Enterobacteria > Yersinia)
Derived from the reference map by orthology, which does not show that the pathway is active here.
Class: Metabolism > Metabolism of other amino acids

## Phosphate acetyltransferase-acetate kinase pathway, acetyl-CoA => acetate (module M00579, complete in this genome)
1. Acetyl-CoA <=> Acetyl phosphate. Acetyl-CoA + Orthophosphate <=> CoA + Acetyl phosphate (R00230, EC 2.3.1.8). Catalysed by phosphate acetyltransferase: pta (BZ19_1958).
2. Acetyl phosphate <=> Acetate. ATP + Acetate <=> ADP + Acetyl phosphate (R00315, EC 2.7.2.1). Catalysed by acetate kinase: ackA (BZ19_1957).

## Further reactions
  Taurine => 5-L-Glutamyl-taurine. (5-L-Glutamyl)-peptide + Taurine <=> Peptide + 5-L-Glutamyl-taurine (R01687, EC 2.3.2.2). Catalysed by gamma-glutamyltranspeptidase / glutathione hydrolase: ggt (BZ19_281).
  Taurine => Aminoacetaldehyde + Sulfite. Taurine + 2-Oxoglutarate + Oxygen <=> Sulfite + Aminoacetaldehyde + Succinate + CO2 (R05320, EC 1.14.11.17). Catalysed by taurine dioxygenase: tauD (BZ19_3200).

## Modules complete in this genome
  Phosphate acetyltransferase-acetate kinase pathway, acetyl-CoA => acetate (M00579)
